A KEGG organism pathway
Organism: Yersinia pestis KIM10+ (biovar Mediaevalis) (Prokaryotes > Bacteria > Enterobacteria > Yersinia)
The steps and any description are KEGG's general ones. This genome's genes are matched to them by orthology.

Reaction sequence 1 (genes listed for only part of it):
1. Pyruvate => (R)-2-Methylmalate. Reaction R07399. No gene is listed for this step.
2. (R)-2-Methylmalate <=> 2-Methylmaleate. (R)-2-Methylmalate <=> 2-Methylmaleate + H2O (R03896, EC 4.2.1.35). Catalysed by 3-isopropylmalate/(R)-2-methylmalate dehydratase large subunit: leuC (y3647); 3-isopropylmalate/(R)-2-methylmalate dehydratase small subunit: leuD (y3648).
3. 2-Methylmaleate <=> D-erythro-3-Methylmalate. 2-Methylmaleate + H2O <=> D-erythro-3-Methylmalate (R03898, EC 4.2.1.35). Catalysed by 3-isopropylmalate/(R)-2-methylmalate dehydratase large subunit: leuC; 3-isopropylmalate/(R)-2-methylmalate dehydratase small subunit: leuD.
4. D-erythro-3-Methylmalate <=> 2-Oxobutanoate. 2-Oxobutanoate + CO2 + NADH + H+ <=> D-erythro-3-Methylmalate + NAD+ (R00994, EC 1.1.1.85). Catalysed by 3-isopropylmalate dehydrogenase: leuB (y3646).

Further reactions:
* Pyruvate => Parapyruvate. Parapyruvate <=> 2 Pyruvate (R00008, EC 4.1.3.17). Catalysed by 4-hydroxy-4-methyl-2-oxoglutarate aldolase: y0055.
* Pyruvate => (S)-2-Acetolactate. (S)-2-Acetolactate + CO2 <=> 2 Pyruvate (R00226, EC 2.2.1.6). Catalysed by acetolactate synthase I/II/III large subunit: ilvG (y0336), ilvB (y2126), ilvI (y3640); acetolactate synthase I/III small subunit: ilvN (y2127), ilvH (y3639).
* Itaconate <=> Itaconyl-CoA. ATP + Itaconate + CoA <=> ADP + Orthophosphate + Itaconyl-CoA (R02404, EC 6.2.1.5). Catalysed by succinyl-CoA synthetase alpha subunit: sucD (y3064); succinyl-CoA synthetase beta subunit: sucC (y3065).
* Itaconyl-CoA <=> Itaconate. Succinyl-CoA + Itaconate <=> Succinate + Itaconyl-CoA (R02407, EC 2.8.3.-). Catalysed by itaconate CoA-transferase: y2385.
* (3S)-Citramalyl-CoA <=> Pyruvate. (3S)-Citramalyl-CoA <=> Acetyl-CoA + Pyruvate (R00237, EC 4.1.3.25). Catalysed by (S)-citramalyl-CoA lyase: y2383.
* (3S)-Citramalyl-CoA <=> Itaconyl-CoA. (3S)-Citramalyl-CoA <=> Itaconyl-CoA + H2O (R02491, EC 4.2.1.56). Catalysed by itaconyl-CoA hydratase: y2384.

This pathway is C5-Branched dibasic acid metabolism - Yersinia pestis KIM10+ (biovar Mediaevalis).
KEGG pathway ypk00660
Class: Metabolism > Carbohydrate metabolism
